One subsystem of AGORA2 Enterococcus faecalis TX4248, a genome-scale metabolic model of Enterococcus faecalis TX4248, version 2.01: 12 reactions and 2 genes.

1. adenosylcobinamide amidohydrolase, EC 3.5.1.90
   adenosyl-cobyric acid + 1-Aminopropan-2-ol <-> Adenosyl cobinamide + H2O  (cytosol)
   Genes: WP_002358005.1

2. Adenosyl cobinamide kinase, EC 2.7.1.156
   Adenosyl cobinamide + ATP -> Adenosyl cobinamide phosphate + ADP + H+  (cytosol)

3. Adenosyl cobinamide phosphate guanyltransferase, EC 2.7.1.156
   Adenosyl cobinamide phosphate + GTP + H+ -> Adenosine-GDP-cobinamide + Diphosphate  (cytosol)

4. Adenosylcobalamin 5-phosphate synthase, EC 3.1.3.73
   Adenosine-GDP-cobinamide + N1-(alpha-D-ribosyl)-5,6-dimethylbenzimidazole -> Adenosylcobalamin + GMP + H+  (cytosol)

5. Cobinamide adenyltransferase, EC 2.5.1.17
   ATP + Cobinamide + H+ <-> Adenosyl cobinamide + triphosphate(5-)  (cytosol)

6. Oxygen Independent coproporphyrinogen-III oxidase, EC 1.3.99.22
   2 S-Adenosyl-L-methionine + Coproporphyrinogen III -> 2 CO2 + 2 5-Deoxyadenosine + 2 L-methionine + Protoporphyrinogen IX  (cytosol)

7. protoporphyrinogen oxidase (anaerobic), EC 1.3.3.4
   3 Fumarate + Protoporphyrinogen IX -> Protoporphyrin + 3 Succinate  (cytosol)

8. cob(I)yrinic acid a,c-diamide adenosyltransferase, EC 2.5.1.17
   ATP + Cob(I)yrinate a,c diamide + H+ -> Adenosyl cobyrinate diamide + triphosphate(5-)  (cytosol)
   Genes: 749495.4.2816_31.peg

9. alpha-ribazole 5-phosphate phosphatase, EC 3.1.3.-
   N1-(5-Phospho-alpha-D-ribosyl)-5,6-dimethylbenzimidazole + H2O -> phosphate + N1-(alpha-D-ribosyl)-5,6-dimethylbenzimidazole  (cytosol)

10. uroporphyrinogen methyltransferase, EC 2.1.1.107
   2 S-Adenosyl-L-methionine + Uroporphyrinogen III -> 2 S-Adenosyl-L-homocysteine + dihydrosirohydrochlorin + H+  (cytosol)

11. sirohydrochlorin dehydrogenase (NAD), EC 1.3.1.76, 2.1.1.107
   dihydrosirohydrochlorin + NAD+ -> H+ + NADH + sirohydrochlorin  (cytosol)

12. sirohydrochlorin ferrochelatase, EC 2.1.1.107, 1.3.1.76, 4.99.1.4
   Fe2+ + sirohydrochlorin -> 3 H+ + Siroheme  (cytosol)

Subsystem: Vitamin B12 metabolism